AGORA2 Acinetobacter baumannii ABNIH18: ROS detoxification
Organism: Acinetobacter baumannii ABNIH18
3 reactions and 10 genes.

reaction | equation | compartment | EC | gene rule | PMID
Superoxide Dismutase | 2 proton + 2 superoxide → Hydrogen peroxide + O2 | cytosol | 1.15.1.1 | ABNIH18_RS37765 or ABNIH18_RS31415 | -
hydrogen peroxide reductase (thioredoxin) | Hydrogen peroxide + Reduced thioredoxin → 2 Water + Oxidized thioredoxin | cytosol | 1.11.1.7 | ABNIH18_RS38560 or ABNIH18_RS26025 | -
Hydrogen-Peroxide:Hydrogen-Peroxide Oxidoreductase Ec:1.11.1.6 | 2 Hydrogen peroxide → 2 Water + O2 | cytosol | 1.11.1.6 | ABNIH18_RS27050 or ABNIH18_RS29060 or ABNIH18_RS37320 or ABNIH18_RS26765 or ABNIH18_RS28905 or ABNIH18_RS38885 | -